Model Exported from COBRA Toolbox (emilpaulitz/PCM): MetaCyc:Calvin-Benson-Bassham cycle
Organism: an organism or community that the file does not name
11 reactions and 19 genes.

reaction | equation | compartment | EC | gene rule | PMID
R00762: D-Fructose-1,6-bisphosphate 1-phosphohydrolase | H2O, water + Fructose 1,6-bisphosphate → Orthophosphate + 2 H+, proton + D-Fructose 6-phosphate | chloroplast | 3.1.3.11 | ATBay_0_3G49910 | -
R01063: D-glyceraldehyde-3-phosphate:NADP+ oxidoreductase (phosphorylating) | Nicotinamide adenine dinucleotide phosphate - reduced + H+, proton + 3-Phospho-D-glyceroyl phosphate → Nicotinamide adenine dinucleotide phosphate + Orthophosphate + Glyceraldehyde 3-phosphate | chloroplast | 1.2.1.13, 1.2.1.59 | ATBay_0_3G35730 or (ATBay_0_1G21920 and ATBay_0_1G42230) or (ATBay_0_1G21920 and ATBay_0_3G35730) or (ATBay_0_1G42230 and ATBay_0_3G35730) | -
R01015: D-glyceraldehyde-3-phosphate aldose-ketose-isomerase | Glyceraldehyde 3-phosphate ⇌ glycerone phosphate | chloroplast | 5.3.1.1 | ATBay_0_2G21140 | -
R01068: D-fructose-1,6-bisphosphate D-glyceraldehyde-3-phosphate-lyase (glycerone-phosphate-forming) | Fructose 1,6-bisphosphate ⇌ 4 H+, proton + glycerone phosphate + Glyceraldehyde 3-phosphate | chloroplast | 4.1.2.13 | ATBay_0_2G10100 or ATBay_0_2G21300 or ATBay_0_4G45940 | -
R01067: D-Fructose 6-phosphate:D-glyceraldehyde-3-phosphate glycolaldehyde transferase | D-Fructose 6-phosphate + Glyceraldehyde 3-phosphate ⇌ 2 H+, proton + Xylulose 5-phosphate + Erythrose 4-phosphate | chloroplast | 2.2.1.1 | ATBay_0_2G44610 or ATBay_0_3G56200 | -
R01529: D-Ribulose-5-phosphate 3-epimerase | Ribulose 5-phosphate ⇌ Xylulose 5-phosphate | chloroplast | 5.1.3.1 | ATBay_0_5G60030 | -
R01829: sedoheptulose 1,7-bisphosphate D-glyceraldehyde-3-phosphate-lyase | Sedoheptulose 1,7-bisphosphate ⇌ glycerone phosphate + Erythrose 4-phosphate | chloroplast | 4.1.2.13 | ATBay_0_2G10100 or ATBay_0_2G21300 or ATBay_0_4G45940 | -
R01845: Sedoheptulose 1,7-bisphosphate 1-phosphohydrolase | H2O, water + Sedoheptulose 1,7-bisphosphate → Orthophosphate + Sedoheptulose 7-phosphate | chloroplast | 3.1.3.11, 3.1.3.37 | ATBay_0_3G51600 | -
Ru5PK_h: Ru5P kinase | Adenosine 5-triphosphate + Ribulose 5-phosphate → Adenosine 5-diphosphate + H+, proton + Ribulose 1,5-bisphosphate | chloroplast | 2.7.1.19 | ATBay_0_1G38790 | -
R01512: ATP:3-phospho-D-glycerate 1-phosphotransferase | Adenosine 5-triphosphate + 3-Phosphoglycerate ⇌ Adenosine 5-diphosphate + 3-Phospho-D-glyceroyl phosphate | chloroplast | 2.7.2.3 | ATBay_0_1G51670 or ATBay_0_3G21650 | -
RBC_h: RuBisCO | H2O, water + CO2, carbon dioxide + Ribulose 1,5-bisphosphate → 2 H+, proton + 2 3-Phosphoglycerate + rubisco carboxylation/oxygenation constraint | chloroplast | 4.1.1.39 | (ATBay_0_1G60090 and AtCg00490) or (ATBay_0_5G37960 and AtCg00490) or (ATBay_0_5G37970 and AtCg00490) | -

Genes: ATBay_0_3G49910, ATBay_0_2G21140, ATBay_0_3G35730, ATBay_0_1G21920, ATBay_0_1G42230, ATBay_0_2G44610, ATBay_0_3G56200, ATBay_0_2G10100, ATBay_0_2G21300, ATBay_0_4G45940, ATBay_0_1G51670, ATBay_0_3G21650, ATBay_0_5G60030, ATBay_0_3G51600, ATBay_0_1G60090, AtCg00490, ATBay_0_5G37960, ATBay_0_5G37970, ATBay_0_1G38790